Aflatoxin biosynthesis in Pseudomonas putida (strain F1 / ATCC 700007)
Subsystem of Path2Models BMID000000140435, a genome-scale metabolic model of Pseudomonas putida (strain F1 / ATCC 700007). It holds 1 reaction and 4 genes.
The model assigns no subsystems; reactions are grouped by the KEGG pathway of their KEGG reaction, so a group may be only a fragment of its pathway. Arrows are two-way because the pipeline did not curate directions.

reaction | equation | compartment | EC | gene rule | PMID
MNXR358_i: Acetyl-CoA:carbon-dioxide ligase (ADP-forming) | H(+) + malonyl-CoA(5-) + ADP + phosphate <=> acetyl-CoA(4-) + ATP + bicarbonate | intracellular | 6.4.1.2 | Pput_0597 or Pput_0598 or Pput_3765 or Pput_4170 | -